Pyruvate metabolism in Gardnerella sp. 26-12
Subsystem of 1841133.4 (emmamglass/bacterialvaginosis_interactions), a genome-scale metabolic model of Gardnerella sp. 26-12. It holds 4 reactions and 4 genes.
The model file names no subsystems; reactions are grouped by the subsystem or pathway that their identifiers have in BiGG, VMH, KEGG or MetaCyc, so a group may be only a fragment of its pathway.
The model names genes by KEGG entries, such as gva:HMPREF0424_0607. These are probably homologs, not this organism's own genes.

- NTP + Pyruvate <=> NDP + Phosphoenolpyruvate + H+ in the cytosol. NTP:pyruvate O2-phosphotransferase (EC 2.7.1.40), encoded by gva:HMPREF0424_0607.
- H2O + CO2 + Phosphoenolpyruvate <=> Phosphate + Oxaloacetate + H+ in the cytosol. Phosphoenolpyruvate Carboxylase (EC 4.1.1.31), encoded by gva:HMPREF0424_0018.
- (R)-S-Lactoylglutathione + H2O <=> GSH + D-Lactate + H+ in the cytosol. Glyoxalase Ii (EC 3.1.2.6), encoded by hde:HDEF_2129.
- CoA + Pyruvate <=> Acetyl-CoA + Formate in the cytosol. Pyruvate Formate Lyase (EC 2.3.1.54), encoded by gva:HMPREF0424_0886.